One subsystem of Gut microbiome atlas model msp_0378, a genome-scale metabolic model of [Eubacterium] sp. CAG:156 (metagenomic species pangenome msp_0378): 14 reactions.
The model file names no subsystems; reactions are grouped by the subsystem or pathway that their identifiers have in BiGG, VMH, KEGG or MetaCyc, so a group may be only a fragment of its pathway.

reaction | equation | compartment | EC | gene rule | PMID
sn-Glycerol-3-phosphate:NAD+ 2-oxidoreductase | NADH + H+ + Glycerone-phosphate -> NAD + Glycerol-3-phosphate | cytosol | 1.1.1.8, 1.1.1.94, 1.1.1.261 | - | -
CTP:sn-glycerol-3-phosphate cytidylyltransferase | CTP + Glycerol-3-phosphate <-> PPi + CDPglycerol | cytosol | 2.7.7.39 | - | -
CDPdiacylglycerol:sn-glycerol-3-phosphate 3-phosphatidyltransferase | Glycerol-3-phosphate + CDP-diacylglycerol -> CMP + Phosphatidylglycerophosphate | cytosol | 2.7.8.5 | - | -
Phosphatidylglycerophosphate phosphohydrolase | H2O + Phosphatidylglycerophosphate -> Phosphate + H+ + Phosphatidylglycerol | cytosol | 3.1.3.27 | - | -
rxn06081 | CDP-diacylglycerol + Phosphatidylglycerol -> CMP + Cardiolipin | cytosol | 2.7.8.- | - | -
cardiolipin synthase | 2 Phosphatidylglycerol <-> Glycerol + Cardiolipin | cytosol | 2.7.8.- | - | -
sn-Glycerol-3-phosphate:NADP+ 2-oxidoreductase | NADPH + H+ + Glycerone-phosphate -> NADP + Glycerol-3-phosphate | cytosol | 1.1.1.261, 1.1.1.94 | - | -
Acetylcholine aectylhydrolase | H2O + Acetylcholine -> Acetate + H+ + Choline | cytosol | 3.1.1.7 | - | -
sn-Glycero-3-phosphocholine glycerophosphohydrolase | H2O + Glycerophosphocholine -> Glycerol-3-phosphate + Choline | cytosol | 3.1.4.2, 3.1.4.46 | - | -
sn-Glycero-3-phosphoethanolamine glycerophosphohydrolase | H2O + Glycerophosphoethanolamine -> Glycerol-3-phosphate + Aminoethanol | cytosol | 3.1.4.2, 3.1.4.46 | - | -
CTP:phosphatidate cytidyltransferase | CTP + 1,2-diacyl-sn-glycerol 3-phosphate <-> PPi + CDP-diacylglycerol | cytosol | 2.7.7.41 | - | -
S-Adenosyl-L-methionine:phosphatidyl-N-methylethanolamine | S-Adenosyl-homocysteine + H+ + Lecithin -> S-Adenosyl-L-methionine + Phosphatidyl-N-dimethylethanolamine | cytosol | 2.1.1.71 | - | -
S-Adenosyl-L-methionine:phosphatidylethanolamine N-methyltransferase | S-Adenosyl-L-methionine + Phosphatidylethanolamine -> S-Adenosyl-homocysteine + H+ + Phosphatidyl-N-methylethanolamine | cytosol | 2.1.1.17 | - | -
S-Adenosyl-L-methionine:phosphatidyl-N-methylethanolamine | S-Adenosyl-L-methionine + Phosphatidyl-N-methylethanolamine <-> S-Adenosyl-homocysteine + Phosphatidyl-N-dimethylethanolamine | cytosol | 2.1.1.71 | - | -

Subsystem: Glycerophospholipid metabolism